Nitrogen metabolism in an organism or community that the file does not name
Subsystem of model1 (xw685813-arch/ecixeh674), a genome-scale metabolic model of an organism or community that the file does not name. It holds 5 reactions and 12 genes.
The model file names no subsystems; reactions are grouped by the subsystem or pathway that their identifiers have in BiGG, VMH, KEGG or MetaCyc, so a group may be only a fragment of its pathway.

1. ammonium-hydroxide:NADP+ oxidoreductase (rxn00568_c0), EC 1.6.6.-, 1.7.1.15, 1.7.1.4
   3 NADH + 5 H+ + Nitrite -> 2 H2O + 3 NAD + NH3  (cytosol)
   Genes: yuan-3zusi.CDS.171 or yuan-3zusi.CDS.172

2. Nitrite reductase (NAD(P)H) (rxn00569_c0), EC 1.7.1.4
   3 NADPH + 5 H+ + Nitrite -> 2 H2O + 3 NADP + NH3  (cytosol)
   Genes: yuan-3zusi.CDS.171 or yuan-3zusi.CDS.172

3. carbamate hydro-lyase (rxn05064_c0), EC 4.2.1.104, 3.5.1.110
   2 H+ + Carbamate -> CO2 + NH3  (cytosol)

4. ammonia:NAD+ oxidoreductase (rxn00109_c0), EC 1.7.99.1, 1.7.1.10
   H2O + NAD + NH3 <-> NADH + 2 H+ + Hydroxylamine  (cytosol)
   Genes: yuan-3zusi.CDS.613 and yuan-3zusi.CDS.612 and yuan-3zusi.CDS.822

5. reduced ferredoxin:dinitrogen oxidoreductase (ATP-hydrolysing) (rxn06874_c0), EC 1.18.6.1
   16 H2O + 16 ATP + N2 + 8 Reducedferredoxin -> 16 ADP + 16 Phosphate + 2 NH3 + 6 H+ + 8 Oxidizedferredoxin + H2  (cytosol)
   Genes: yuan-3zusi.CDS.158 or yuan-3zusi.CDS.159 or yuan-3zusi.CDS.162 or yuan-3zusi.CDS.1046 or yuan-3zusi.CDS.1047 or yuan-3zusi.CDS.1043 or yuan-3zusi.CDS.157

Genes: yuan-3zusi.CDS.171, yuan-3zusi.CDS.172, yuan-3zusi.CDS.613, yuan-3zusi.CDS.612, yuan-3zusi.CDS.822, yuan-3zusi.CDS.158, yuan-3zusi.CDS.159, yuan-3zusi.CDS.162, yuan-3zusi.CDS.1046, yuan-3zusi.CDS.1047, yuan-3zusi.CDS.1043, yuan-3zusi.CDS.157